A KEGG organism pathway
Organism: Alteromonas sp. I4 (Prokaryotes > Bacteria > other Gammaproteobacteria > Alteromonas)
Genes are placed on KEGG's reference pathway by orthology. The organism may not use every step.
Only part of this genome's gene assignments is listed here.

[Reactions]
- 5-Carboxy-2-pentenoyl-CoA => (3S)-3-Hydroxyadipyl-CoA. 5-Carboxy-2-pentenoyl-CoA + H2O <=> (3S)-3-Hydroxyadipyl-CoA (R06942, EC 4.2.1.17). Catalysed by enoyl-CoA hydratase: AltI4_26980.
- (3S)-3-Hydroxyadipyl-CoA => 3-Oxoadipyl-CoA. (3S)-3-Hydroxyadipyl-CoA + NAD+ <=> 3-Oxoadipyl-CoA + NADH + H+ (R06941, EC 1.1.1.157). Catalysed by 3-hydroxybutyryl-CoA dehydrogenase: paaH_1 (AltI4_09880), paaH_2 (AltI4_26970).
- Phenylpyruvate <=> L-Phenylalanine. L-Phenylalanine + 2-Oxoglutarate <=> Phenylpyruvate + L-Glutamate (R00694, EC 2.6.1.1, 2.6.1.9). Catalysed by aspartate aminotransferase: aspC (AltI4_23440); histidinol-phosphate aminotransferase: hisC_1 (AltI4_07840), hisC_2 (AltI4_13590), hisC_3 (AltI4_34370).
- L-Phenylalanine => 2-Phenylacetamide. L-Phenylalanine + Oxygen <=> 2-Phenylacetamide + CO2 (R00698, EC 1.11.1.21). Catalysed by catalase-peroxidase: katG2 (AltI4_07920), katG1 (AltI4_44040).
- L-Phenylalanine => L-Tyrosine. Tetrahydrobiopterin + L-Phenylalanine + Oxygen <=> Dihydrobiopterin + L-Tyrosine + H2O (R01795, EC 1.14.16.1). Catalysed by phenylalanine-4-hydroxylase: phhA (AltI4_29490).

The pathway described above: Phenylalanine metabolism - Alteromonas sp. I4
KEGG pathway alto00360
Class: Metabolism > Amino acid metabolism
